Organism: Homo sapiens
Category: Metabolite Pathway / Metabolic

## Summary
A triglyceride (TG, triacylglycerol, TAG, or triacylglyceride) is an ester derived from glycerol and three fatty acids. Triglycerides are the main constituents of body fat in humans and other animals, as well as vegetable fat. They are also present in the blood to enable the bidirectional transference of adipose fat and blood glucose from the liver, and are a major component of human skin oils. (Wikipedia) De novo biosynthesis of triglycerides is also known as the phosphatidic acid pathway, and it is mainly associated with the liver and adipose tissue. All membrane-localized enzymes are coloured dark green in the image. First, dihydroxyacetone phosphate (or glycerone phosphate) from glycolysis is used by the cytosolic enzyme glycerol-3-phosphate dehydrogenase [NAD(+)] to synthesize sn-glycerol 3-phosphate. Second, the mitochondrial outer membrane enzyme glycerol-3-phosphate acyltransferase esterifies an acyl-group to the sn-1 position of sn-glycerol 3-phosphate to form 1-acyl-sn-glycerol 3-phosphate (lysophosphatidic acid or LPA). The next three steps are localized to the endoplasmic reticulum membrane. The enzyme 1-acyl-sn-glycerol-3-phosphate acyltransferase converts LPA into phosphatidic acid (1,2-diacyl-sn-glycerol 3-phosphate) by esterifying an acyl-group to the sn-2 position of the glycerol backbone. Next, magnesium-dependent phosphatidate phosphatase catalyzes the conversion of phosphatidic acid into diacylglycerol. Last, the enzyme diacylglycerol O-acyltransferase synthesizes triacylglycerol from diacylglycerol and a fatty acyl-CoA.

## Proteins
Glycerol-3-phosphate acyltransferase 1, mitochondrial (GPAM, Q9HCL2); Glycerol-3-phosphate dehydrogenase [NAD(+)], cytoplasmic (GPD1, P21695); 1-acyl-sn-glycerol-3-phosphate acyltransferase alpha (AGPAT1, Q99943); Diacylglycerol O-acyltransferase 1 (DGAT1, O75907); Phosphatidate phosphatase LPIN1 (LPIN1, Q14693)

## Metabolites
Coenzyme A; DG(16:0/22:0/0:0); Dihydroxyacetone phosphate; Docosanoyl-CoA; Glycerol 3-phosphate; Hydrogen Ion; LPA(16:0/0:0); Myristoleoyl-CoA; NAD; NADH; PA(16:0/22:0); Palmityl-CoA; Phosphate; TG(16:0/22:0/14:1(9Z)); Water

## Reactions and transport
1. NADH + Dihydroxyacetone phosphate + Hydrogen Ion => NAD + Glycerol 3-phosphate; catalyst: Glycerol-3-phosphate dehydrogenase [NAD(+)], cytoplasmic (GPD1)
2. Palmityl-CoA + Glycerol 3-phosphate => Coenzyme A + LPA(16:0/0:0); catalyst: Glycerol-3-phosphate acyltransferase 1, mitochondrial (GPAM)
3. Docosanoyl-CoA + LPA(16:0/0:0) => Coenzyme A + PA(16:0/22:0); catalyst: 1-acyl-sn-glycerol-3-phosphate acyltransferase alpha (AGPAT1)
4. Water + PA(16:0/22:0) => DG(16:0/22:0/0:0) + Phosphate; catalyst: Phosphatidate phosphatase LPIN1 (LPIN1)
5. DG(16:0/22:0/0:0) + Myristoleoyl-CoA => Coenzyme A + TG(16:0/22:0/14:1(9Z)); catalyst: Diacylglycerol O-acyltransferase 1 (DGAT1)

## Linked pathways
Glycolysis via Dihydroxyacetone phosphate

## References
PMID 18238778, PMID 21873652, PMID 16214399, PMID 8944226, PMID 24549054, PMID 7772607, PMID 14702039, PMID 17974005

Pathway: De Novo Triacylglycerol Biosynthesis TG(16:0/22:0/14:1(9Z)) (SMP0017719, PW018594)